Cardiolipin Biosynthesis CL(22:5(4Z,7Z,10Z,13Z,16Z)/16:1(9Z)/18:0/18:0) (SMP0689696)

Organism: Rattus norvegicus
Category: Metabolite Pathway / Metabolic
Propagated by homology from SMP0236791

Summary
Cardiolipin (CL) is an important component of the inner mitochondrial membrane where it constitutes about 20% of the total lipid composition. It is essential for the optimal function of numerous enzymes that are involved in mitochondrial energy metabolism (Wikipedia). Cardiolipin biosynthesis occurs mainly in the mitochondria, but there also exists an alternative synthesis route for CDP-diacylglycerol that takes place in the endoplasmic reticulum. This second route may supplement this pathway. All membrane-localized enzymes are coloured dark green in the image. First, dihydroxyacetone phosphate (or glycerone phosphate) from glycolysis is used by the cytosolic enzyme glycerol-3-phosphate dehydrogenase [NAD(+)] to synthesize sn-glycerol 3-phosphate. Second, the mitochondrial outer membrane enzyme glycerol-3-phosphate acyltransferase esterifies an acyl-group to the sn-1 position of sn-glycerol 3-phosphate to form 1-acyl-sn-glycerol 3-phosphate (lysophosphatidic acid or LPA). Third, the enzyme 1-acyl-sn-glycerol-3-phosphate acyltransferase converts LPA into phosphatidic acid (PA or 1,2-diacyl-sn-glycerol 3-phosphate) by esterifying an acyl-group to the sn-2 position of the glycerol backbone. PA is then transferred to the inner mitochondrial membrane to continue cardiolipin synthesis. Fourth, magnesium-dependent phosphatidate cytidylyltransferase catalyzes the conversion of PA into CDP-diacylglycerol. Fifth, CDP-diacylglycerol--glycerol-3-phosphate 3-phosphatidyltransferase synthesizes phosphatidylglycerophosphate (PGP). Sixth, phosphatidylglycerophosphatase and protein-tyrosine phosphatase dephosphorylates PGP to form phosphatidylglycerol (PG). Last, cardiolipin synthase catalyzes the synthesis of cardiolipin by transferring a phosphatidyl group from a second CDP-diacylglycerol to PG. It requires a divalent metal cation cofactor.

References
PMID 15057822, PMID 22673903, PMID 15489334, PMID 15632090